Unassigned in Staphylococcus aureus 930918 3
Subsystem of AGORA2 Staphylococcus aureus 930918 3, a genome-scale metabolic model of Staphylococcus aureus 930918 3, version 2.01. It holds 5 reactions and 3 genes.

1. Propanoate:CoA ligase (AMP-forming) irreversible (r0318i)
   ATP + H+ + Propionate -> Propinol adenylate + Diphosphate  (cytosol)
   Genes: SA930_RS04295

2. Propinol Adenylate:Coa Ligase (AMP-Forming) Ec:6.2.1.17 Ec:6.2.1.1 (r0220)
   Propinol adenylate + CoA <-> AMP + H+ + Propanoyl-CoA  (cytosol)
   Genes: SA930_RS04295

3. ATP:(R)-Glycerate 3-Phosphotransferase Ec:2.7.1.31 (r0339)
   ATP + D-glycerate -> 3-Phospho-D-glycerate + ADP + H+  (cytosol)
   Genes: SA930_RS02730

4. Isocitrate:NADP+ Oxidoreductase (Decarboxylating) Ec:1.1.1.42 (r0422)
   Isocitrate + NADP+ <-> oxalatosuccinate(3-) + H+ + NADPH  (cytosol)
   Genes: SA930_RS07110

5. Oxalosuccinate:NADP+ Oxidoreductase (Decarboxylating) Ec:1.1.1.42 (r0082)
   oxalatosuccinate(3-) + H+ -> 2-Oxoglutarate + CO2  (cytosol)
   Genes: SA930_RS07110

Genes: SA930_RS07110, SA930_RS04295, SA930_RS02730